Pentose and glucuronate interconversions in Actinomyces israelii
Subsystem of 1659.4 (emmamglass/PATHGENN), a genome-scale metabolic model of Actinomyces israelii. It holds 3 reactions and 3 genes.
The model file names no subsystems; reactions are grouped by the subsystem or pathway that their identifiers have in BiGG, VMH, KEGG or MetaCyc, so a group may be only a fragment of its pathway.
Identifiers like chy:CHY_1320 are KEGG genes, often of other species, which seem to stand in for this genome's matching genes.

reaction | equation | compartment | EC | gene rule | PMID
rxn01306_c: 2-Dehydro-3-Deoxy-D-Pentonate Glycolaldehyde-Lyase (Pyruvate-Forming) | 2-Dehydro-3-deoxy-D-xylonate <-> Pyruvate + Glycolaldehyde | cytosol | 4.1.2.28 | chy:CHY_1320 | -
rxn33862_c: Ribulose Phosphate 3 Epimerase | L-ribulose-5-phosphate <-> L-Xylulose 5-phosphate | cytosol | 5.-.-.-, 5.1.3.1, 5.1.3.22 | cthd:CDO33_00440 | -
rxn38117_c: GALU | UTP + Glucose-1-phosphate <-> PPi + UDP-glucose | cytosol | 2.7.7.9 | air:NCTC12972_00889 | -